Glycine, serine and threonine metabolism in [Firmicutes] bacterium CAG:321 (metagenomic species pangenome msp_0512)
Subsystem of Gut microbiome atlas model msp_0512, a genome-scale metabolic model of [Firmicutes] bacterium CAG:321 (metagenomic species pangenome msp_0512). It holds 12 reactions.
The model file names no subsystems; reactions are grouped by the subsystem or pathway that their identifiers have in BiGG, VMH, KEGG or MetaCyc, so a group may be only a fragment of its pathway.

reaction | equation | compartment | EC | gene rule | PMID
ATP:L-aspartate 4-phosphotransferase | ATP + L-Aspartate + H+ <=> ADP + 4-Phospho-L-aspartate | cytosol | 2.7.2.4 | - | -
L-Aspartate-4-semialdehyde:NADP+ oxidoreductase (phosphorylating) | NADP + Phosphate + L-Aspartate4-semialdehyde <=> NADPH + 4-Phospho-L-aspartate | cytosol | 1.2.1.11 | - | -
L-Cystathionine Lysteine-lyase (deaminating) | H2O + Cystathionine <=> NH3 + L-Cysteine + 2-Oxobutyrate | cytosol | 4.4.1.1 | - | -
L-Allothreonine acetaldehyde-lyase | L-Allothreonine => Glycine + Acetaldehyde | cytosol | 4.1.2.5 | - | -
Glycine:2-oxoglutarate aminotransferase | 2-Oxoglutarate + Glycine <=> L-Glutamate + Glyoxalate | cytosol | 2.6.1.4 | - | -
L-2,4-diaminobutyrate:2-oxoglutarate 4-aminotransferase | L-Glutamate + L-Aspartate4-semialdehyde <=> 2-Oxoglutarate + L-2,4-Diaminobutyrate | cytosol | 2.6.1.76 | - | -
L-2,4-diaminobutanoate carboxy-lyase | H+ + L-2,4-Diaminobutyrate => CO2 + 1,3-Propanediamine | cytosol | 4.1.1.86 | - | -
L-Serine:glyoxylate aminotransferase | Glyoxalate + L-Serine <=> Glycine + Hydroxypyruvate | cytosol | 2.6.1.45 | - | -
L-Threonine acetaldehyde-lyase | Glycine + Acetaldehyde => L-Threonine | cytosol | 4.1.2.5 | - | -
5,10-Methylenetetrahydrofolate:glycine hydroxymethyltransferase | H2O + Glycine + 5-10-Methylenetetrahydrofolate <=> L-Serine + Tetrahydrofolate | cytosol | 2.1.2.1 | - | -
L-Serine:pyruvate aminotransferase | Pyruvate + L-Serine <=> L-Alanine + Hydroxypyruvate | cytosol | 2.6.1.51 | - | -
L-Serine hydro-lyase (adding homocysteine) | L-Serine + H2S => H2O + L-Cysteine | cytosol | 4.2.1.22 | - | -